Alanine, aspartate and glutamate metabolism in Lacticaseibacillus paracasei subsp. paracasei Lpp41
Subsystem of Lactobacillus paracasei subsp. paracasei Lpp41 (Tjmoutinho/Lactobacillus), a genome-scale metabolic model of Lacticaseibacillus paracasei subsp. paracasei Lpp41. It holds 11 reactions and 15 genes.
The model file names no subsystems; reactions are grouped by the subsystem or pathway that their identifiers have in BiGG, VMH, KEGG or MetaCyc, so a group may be only a fragment of its pathway.

1. N-Acetyl-L-aspartate amidohydrolase (rxn00345_c), EC 3.5.1.15
   H2O + N-Acetyl-L-aspartate ⇌ Acetate + L-Aspartate  (cytosol)
   Genes: 1256208_._3_._peg_._1678 or 1256208_._3_._peg_._1679

2. L-Aspartate:2-oxoglutarate aminotransferase (rxn00260_c), EC 2.6.1.1
   2-Oxoglutarate + L-Aspartate ⇌ L-Glutamate + Oxaloacetate  (cytosol)
   Genes: 1256208_._3_._peg_._2536

3. L-Glutamate:ammonia ligase (ADP-forming) (rxn00187_c), EC 6.3.1.2
   ATP + NH3 + L-Glutamate → ADP + Phosphate + L-Glutamine + H+  (cytosol)
   Genes: 1256208_._3_._peg_._703

4. L-Glutamate:NADP+ oxidoreductase (transaminating) (rxn00085_c), EC 1.4.1.13
   NADP + 2 L-Glutamate ⇌ NADPH + 2-Oxoglutarate + L-Glutamine + H+  (cytosol)
   Genes: (1256208_._3_._peg_._925 or 1256208_._3_._peg_._926) and 1256208_._3_._peg_._927

5. L-Glutamate:NADP+ oxidoreductase (deaminating) (rxn00184_c), EC 1.4.1.3, 1.4.1.4
   H2O + NADP + L-Glutamate ⇌ NADPH + NH3 + 2-Oxoglutarate + H+  (cytosol)
   Genes: 1256208_._3_._peg_._301

6. L-Citrulline:L-aspartate ligase (AMP-forming) (rxn01434_c), EC 6.3.4.5
   ATP + L-Aspartate + Citrulline ⇌ PPi + AMP + 2 H+ + L-Argininosuccinate  (cytosol)
   Genes: 1256208_._3_._peg_._1701

7. 2-(Nomega-L-arginino)succinate arginine-lyase (fumarate-forming) (rxn00802_c), EC 4.3.2.1
   L-Argininosuccinate ⇌ L-Arginine + Fumarate  (cytosol)
   Genes: 1256208_._3_._peg_._1945

8. L-Aspartate ammonia-lyase (rxn00347_c), EC 3.5.1.38, 4.3.1.1
   L-Aspartate ⇌ NH3 + Fumarate  (cytosol)
   Genes: 1256208_._3_._peg_._548

9. Carbon-dioxide:ammonia ligase (ADP-forming,carbamate-phosphorylating) (rxn00113_c), EC 6.3.4.16, 6.3.4.16-
   H2O + 2 ATP + CO2 + NH3 ⇌ 2 ADP + Phosphate + 3 H+ + Carbamoylphosphate  (cytosol)
   Genes: 1256208_._3_._peg_._373 or 1256208_._3_._peg_._374

10. L-Alanine:NAD+ oxidoreductase (deaminating) (rxn00278_c), EC 1.4.1.1
   H2O + NAD + L-Alanine ⇌ NADH + NH3 + Pyruvate + H+  (cytosol)
   Genes: 1256208_._3_._peg_._2471

11. L-Asparagine amidohydrolase (rxn00342_c), EC 3.5.1.1, 3.5.1.38
   H2O + L-Asparagine → NH3 + L-Aspartate  (cytosol)
   Genes: 1256208_._3_._peg_._722

Genes: 1256208_._3_._peg_._1945, 1256208_._3_._peg_._1678, 1256208_._3_._peg_._1679, 1256208_._3_._peg_._703, 1256208_._3_._peg_._373, 1256208_._3_._peg_._374, 1256208_._3_._peg_._301, 1256208_._3_._peg_._2471, 1256208_._3_._peg_._2536, 1256208_._3_._peg_._1701, 1256208_._3_._peg_._925, 1256208_._3_._peg_._926, 1256208_._3_._peg_._927, 1256208_._3_._peg_._722, 1256208_._3_._peg_._548